One subsystem of Staphylococcus aureus RF122 SEED model (ModelSEED/ProjectNotebooks), a genome-scale metabolic model of Staphylococcus aureus RF122: 4 reactions and 4 genes.

reaction | equation | compartment | EC | gene rule | PMID
L-Leucine:2-oxoglutarate aminotransferase | 2-Oxoglutarate + L-Leucine <-> L-Glutamate + 4MOP | cytosol | 2.6.1.6 | peg.27 | -
rxn07432 | TPP + H+ + 4MOP -> CO2 + 3-Methyl-1-hydroxybutyl-TPP | cytosol | 1.2.4.4 | peg.1205 and peg.1206 and peg.1205 | -
rxn07433 | Lipoamide + 3-Methyl-1-hydroxybutyl-TPP <-> TPP + S-(3-Methylbutanoyl)-dihydrolipoamide-E | cytosol | 1.2.4.4 | peg.1205 and peg.1206 and peg.1205 | -
3-methylbutanoyl-CoA:enzyme N6-(dihydrolipoyl)lysine | Dihydrolipoamide + Isovaleryl-CoA <-> CoA + S-(3-Methylbutanoyl)-dihydrolipoamide-E | cytosol | 2.3.1.168 | peg.1204 | -

Subsystem: Leucine Degradation and HMG-CoA Metabolism